SRR9205705.asm1 (Gibbons-Lab/2021_microbiome_course_data): Glycolysis / Gluconeogenesis
Organism: an organism or community that the file does not name
29 reactions and 36 genes.
The model file names no subsystems; reactions are grouped by the subsystem or pathway that their identifiers have in BiGG, VMH, KEGG or MetaCyc, so a group may be only a fragment of its pathway.

reaction | equation | compartment | EC | gene rule | PMID
Alcohol dehydrogenase (ethanol, NADP) | Ethanol + Nicotinamide adenine dinucleotide phosphate <=> Acetaldehyde + H+ + Nicotinamide adenine dinucleotide phosphate - reduced | cytosol | 1.1.1.1, 1.1.1.184, 1.1.1.2, 1.1.1.21, 1.1.1.71 | k141_2_7 | -
Enolase | D-Glycerate 2-phosphate <=> H2O + Phosphoenolpyruvate | cytosol | 4.2.1.11 | k141_62_301 | -
Pyruvate kinase | ADP + H+ + Phosphoenolpyruvate => ATP + Pyruvate | cytosol | 2.7.1.40 | k141_14_8 or k141_17_57 | -
L-lactate dehydrogenase | L-Lactate + Nicotinamide adenine dinucleotide <=> H+ + Nicotinamide adenine dinucleotide - reduced + Pyruvate | cytosol | 1.1.1.27 | k141_62_322 | -
Pyruvate dehydrogenase | Coenzyme A + Nicotinamide adenine dinucleotide + Pyruvate => Acetyl-CoA + CO2 + Nicotinamide adenine dinucleotide - reduced | cytosol | 1.2.1.51, 1.2.4.1, 1.8.1.4, 2.3.1.12 | k141_16_1 or k141_59_171 | -
Pyruvate-ferredoxin oxidoreductase | Coenzyme A + 2 Oxidized ferredoxin + Pyruvate => Acetyl-CoA + CO2 + 2 Reduced ferredoxin + H+ | cytosol | 1.2.7.1, 1.2.7.11 | k141_17_28 or (k141_17_28 and k141_59_153 and k141_59_154 and k141_59_155) | -
Phosphoenolpyruvate synthase | ATP + H2O + Pyruvate => AMP + 2 H+ + Phosphoenolpyruvate + Phosphate | cytosol | 2.7.9.2 | k141_47_62 | -
Glucose-1-phosphatase | D-Glucose 1-phosphate + H2O => D-Glucose + Phosphate | cytosol | 3.1.3.10 | k141_37_20 | -
Aldose 1-epimerase (glucose) | D-Glucose (glc__bD_c) <=> D-Glucose (glc__D_c) | cytosol | - | k141_48_22 | -
Hexokinase (D-glucose:ATP) | ATP + D-Glucose => ADP + D-Glucose 6-phosphate + H+ | cytosol | 2.7.1.1, 2.7.1.2 | k141_62_38 or k141_73_82 | -
Glucose-6-phosphate phosphatase | D-Glucose 6-phosphate + H2O => D-Glucose + Phosphate | cytosol | 3.1.3.58, 3.1.3.9 | k141_37_20 | -
Glucose-6-phosphate isomerase | D-Glucose 6-phosphate <=> D-Fructose 6-phosphate | cytosol | 5.3.1.9 | k141_2_141 | -
Fructose 6-phosphate aldolase | D-Fructose 6-phosphate <=> Dihydroxyacetone + Glyceraldehyde 3-phosphate | cytosol | 4.1.2 | k141_46_1 | -
Fructose-bisphosphate aldolase | D-Fructose 1,6-bisphosphate <=> Dihydroxyacetone phosphate + Glyceraldehyde 3-phosphate | cytosol | 4.1.2.13 | k141_59_117 or k141_62_213 | -
Triose-phosphate isomerase | Dihydroxyacetone phosphate <=> Glyceraldehyde 3-phosphate | cytosol | 5.3.1.1 | k141_42_161 or k141_54_159 | -
Glyceraldehyde-3-phosphate dehydrogenase | Glyceraldehyde 3-phosphate + Nicotinamide adenine dinucleotide + Phosphate <=> 3-Phospho-D-glyceroyl phosphate + H+ + Nicotinamide adenine dinucleotide - reduced | cytosol | 1.2.1.12, 1.2.1.59 | k141_66_213 | -
Phosphoglycerate kinase | 3-Phospho-D-glycerate + ATP <=> 3-Phospho-D-glyceroyl phosphate + ADP | cytosol | 2.7.2.3 | k141_42_161 | -
Glucose 6 phosphate isomerase | Beta D glucose 6 phosphate <=> D-Fructose 6-phosphate | cytosol | 5.3.1.9 | k141_2_141 | -
Phosphofructokinase | ATP + D-Fructose 6-phosphate => ADP + D-Fructose 1,6-bisphosphate + H+ | cytosol | 2.7.1.11 | k141_2_38 or k141_75_125 or (k141_2_38 and k141_75_125) | -
Fructose-bisphosphatase | D-Fructose 1,6-bisphosphate + H2O => D-Fructose 6-phosphate + Phosphate | cytosol | 3.1.3.11 | k141_17_34 | -
Glucose-6-phosphateisomerase,glycosome | Alpha-D-glucose 6 phosphate <=> D-Fructose 6-phosphate | cytosol | - | k141_2_141 | -
Phosphofructokinase (ppi-dependent | D-Fructose 1,6-bisphosphate + H+ + Phosphate => D-Fructose 6-phosphate + Diphosphate | cytosol | 2.7.1.90 | k141_75_125 | -
Glucose-1-phosphatase | D-Glucose 1-phosphate + H2O => D-Glucose + Phosphate | periplasm | 3.1.3.10 | k141_21_44 | -
Glycine-cleavage complex | Dihydrolipolprotein H2S2X + Nicotinamide adenine dinucleotide => H+ + Lipoylprotein S2X + Nicotinamide adenine dinucleotide - reduced | cytosol | 1.8.1.4 | k141_16_1 or k141_59_171 or (k141_16_1 and k141_59_171) or (k141_59_171 and k141_62_262 and k141_62_323) | -
Phosphoenolpyruvate carboxykinase (GTP) | GTP + Oxaloacetate => CO2 + GDP + Phosphoenolpyruvate | cytosol | 4.1.1.32 | k141_62_74 | -
Phosphoglucomutase | D-Glucose 1-phosphate <=> Alpha-D-glucose 6 phosphate | cytosol | 5.4.2.2, 5.4.2.5 | k141_59_187 | -
Phosphoglycerate mutase | D-Glycerate 2-phosphate <=> 3-Phospho-D-glycerate | cytosol | 5.4.2.1, 5.4.2.11, 5.4.2.12 | k141_37_61 or k141_59_115 | -
1,4-alpha-glucan branching enzyme (glycogen -> bglycogen) | Glycogen C6H10O5 => Branching glycogen | cytosol | 2.4.1.18 | k141_16_26 or k141_75_23 | -
Glycogen debranching enzyme (bglycogen -> glycogen) | Branching glycogen => Glycogen C6H10O5 | cytosol | 2.4.1.18 | k141_54_187 | -